No description (dengxiao01/model_contorl), a genome-scale metabolic model of Methanosarcina barkeri str. Fusaro: subsystems with one or two reactions
The model file names no subsystems; reactions are grouped by the subsystem or pathway that their identifiers have in BiGG, VMH, KEGG or MetaCyc, so a group may be only a fragment of its pathway.

Glutamate metabolism
- L-glutamine + H2O ⇌ NH4(+) + L-glutamate in the generic compartment 1. mnxr100030 (EC 1.4.1.13, 1.4.1.14, 1.4.7.1, 2.4.2.14, 3.5.1.2, 3.5.1.38, 4.3.3.6, 6.3.4.2, 6.3.5.2, 6.3.5.4, 6.3.5.5, 6.3.5.7), encoded by hisH;Mbar_A3476 or pdxT;Mbar_A3580 or purQ;Mbar_A2755.

Lipid & Cell Wall Metabolism
- diphosphate + sn-3-O-(geranylgeranyl)glycerol 1-phosphate ⇌ sn-glycerol 1-phosphate + (2E,6E,10E)-geranylgeranyl diphosphate in the generic compartment 1. mnxr100116 (EC 2.5.1.41), encoded by Mbar_A0675.
- NADH + H(+) + dihydroxyacetone phosphate ⇌ sn-glycerol 1-phosphate + NAD(+) in the generic compartment 1. mnxr99843 (EC 1.1.1.261), encoded by egsA;Mbar_A0291.

Biosynthesis of steroids
- dimethylallyl diphosphate ⇌ isopentenyl diphosphate in the generic compartment 1. mnxr100796 (EC 5.3.3.2), encoded by fni;Mbar_A1419.

Citric Acid Cycle
- NADH + H(+) + oxaloacetate ⇌ (S)-malate + NAD(+) in the generic compartment 1. mnxr101439 (EC 1.1.1.27, 1.1.1.299, 1.1.1.37, 1.1.1.82), encoded by mdh;Mbar_A1748.

Glycolysis/Gluconeogenesis/Entner-Doudoroff pathway
- (2R)-2-phosphoglycerate ⇌ (2R)-3-phosphoglycerate in the generic compartment 1. mnxr102547 (EC 5.4.2.1, 5.4.2.11, 5.4.2.12), encoded by apgM;Mbar_A0860 or gpmI1;Mbar_A1223 or gpmI2;Mbar_A2222.

Tyrosine metabolism
- CO2 + tyramine ⇌ H(+) + L-tyrosine in the generic compartment 1. mnxr104990 (EC 4.1.1.25, 4.1.1.28), encoded by mfnA;Mbar_A0977.

Methanogenesis
- 5-Formyl-5,6,7,8-tetrahydromethanopterin ⇌ 2 H(+) + 5,10-methenyl-5,6,7,8-tetrahydromethanopterin + H2O in the generic compartment 1. mnxr108189 (EC 3.5.4.27), encoded by mch;Mbar_A2233.

Cofactor biosynthesis: Thiamine (B1)
- (S)-S-adenosyl-L-methionine + 5-amino-1-(5-phospho-beta-D-ribosyl)imidazole ⇌ 5'-deoxyadenosine + 4-amino-2-methyl-5-(phosphooxymethyl)pyrimidine + 3 H(+) + formate + CO + L-methionine in the generic compartment 1. mnxr108194 (EC 4.1.99.17), encoded by thiC1;Mbar_A0597 or thiC2;Mbar_A2129.

Lysine biosynthesis
- NADH + (2S,4S)-4-hydroxy-2,3,4,5-tetrahydrodipicolinate + H(+) ⇌ (S)-2,3,4,5-tetrahydrodipicolinate + NAD(+) + H2O in the generic compartment 1. mnxr108727 (EC 1.17.1.8), encoded by dapB;Mbar_A1151.
- L-lysine ⇌ (3R)-3-methyl-D-ornithine in the generic compartment 1. mnxr113398 (EC 5.4.99.58), encoded by pylB;Mbar_A0838.

Pentose phosphate pathway
- D-ribulose 5-phosphate + formaldehyde ⇌ D-arabino-hex-3-ulose 6-phosphate in the generic compartment 1. mnxr109495 (EC 4.1.2.43), encoded by faeB-hpsB;Mbar_A0935 or hpsA;Mbar_A1170.

Phenylalanine, tyrosine and tryptophan biosynthesis
- NADH + H(+) + NH4(+) + 3-dehydroquinate ⇌ 2-amino-2,3,7-trideoxy-D-lyxo-hept-6-ulosonate + NAD(+) + H2O in the generic compartment 1. mnxr112102 (EC 1.4.1.-, 1.4.1.24), encoded by aroB';Mbar_A0921.

coenzyme B/coenzyme M regeneration I (methanophenazine-dependent)
- H2 + methanophenazine ⇌ dihydromethanophenazine in the generic compartment 1. mnxr112538 (EC 1.12.2.-, 1.12.98.3), encoded by fpoH;Mbar_A3408.

coenzyme M biosynthesis II
- O-phospho-L-serine + H(+) + sulfite ⇌ L-cysteate + phosphate in the generic compartment 1. mnxr112949 (EC 2.5.1.76), encoded by Mbar_A3541.

S-methyl-5'-thioadenosine degradation III
- S-methyl-5'-thioadenosine + H(+) + H2O ⇌ S-methyl-5'-thioinosine + NH4(+) in the generic compartment 1. mnxr113074 (EC 3.5.4.31), encoded by dadD;Mbar_A3252.

Amino acid metabolism: Lysine biosynthesis
- (2S,4S)-4-hydroxy-2,3,4,5-tetrahydrodipicolinate + H(+) + H2O ⇌ pyruvate + L-aspartate 4-semialdehyde in the generic compartment 1. mnxr113514 (EC 4.3.3.7), encoded by dapA;Mbar_A1150.
- (2S,4S)-4-hydroxy-2,3,4,5-tetrahydrodipicolinate + H(+) + NADPH ⇌ (S)-2,3,4,5-tetrahydrodipicolinate + NADP(+) + H2O in the generic compartment 1. mnxr148597 (EC 1.17.1.8), encoded by dapB;Mbar_A1151.

6-hydroxymethyl-dihydropterin diphosphate biosynthesis II (Methanocaldococcus)
- GTP + H2O ⇌ diphosphate + H(+) + 7,8-dihydroneopterin 2',3'-cyclic phosphate + formate in the generic compartment 1. mnxr113703 (EC 3.5.4.39), encoded by mptA;Mbar_A1183.

Thiamine metabolism
- 4-amino-2-methyl-5-(diphosphooxymethyl)pyrimidine + 2 H(+) + 2-(2-carboxy-4-methylthiazol-5-yl)ethyl phosphate ⇌ diphosphate + CO2 + thiamine phosphate in the generic compartment 1. mnxr114031 (EC 2.5.1.3), encoded by thiE;Mbar_A3318.

methanofuran biosynthesis
- 2 D-glyceraldehyde 3-phosphate ⇌ 4-(hydroxymethyl)-2-furancarboxaldehyde phosphate + phosphate + 2 H2O in the generic compartment 1. mnxr114244 (EC 4.2.3.153), encoded by mfnB;Mbar_A1101.

thiamine diphosphate biosynthesis I (E. coli)
- 4-amino-2-methyl-5-(diphosphooxymethyl)pyrimidine + 2 H(+) + 2-[(2R,5Z)-2-carboxy-4-methylthiazol-5(2H)-ylidene]ethyl phosphate ⇌ diphosphate + CO2 + thiamine phosphate in the generic compartment 1. mnxr114610 (EC 2.5.1.3), encoded by thiE;Mbar_A3318.

Pyruvate metabolism/TCA Reactions
- oxaloacetate + phosphate ⇌ hydrogencarbonate + phosphoenolpyruvate in the generic compartment 1. mnxr116110 (EC 4.1.1.31), encoded by ppcA;Mbar_A2632.

archaetidylserine and archaetidylethanolamine biosynthesis
- CO2 + archaetidylethanolamine ⇌ H(+) + archaetidylserine in the generic compartment 1. mnxr116596, encoded by asd;Mbar_A0875.

heme b biosynthesis III (from siroheme)
- 12,18-didecarboxysiroheme + 2 CO2 ⇌ siroheme + 2 H(+) in the generic compartment 1. mnxr119635 (EC 4.1.1.111), encoded by ahbA;Mbar_A1459 or ahbB;Mbar_A1460.
- 2 (S)-S-adenosyl-L-methionine + Fe-coproporphyrin III ⇌ 2 5'-deoxyadenosine + 2 CO2 + heme b + 2 L-methionine in the generic compartment 1. mnxr119638 (EC 1.3.98.6), encoded by ahbD;Mbar_A1458.

Valine, leucine, and isoleucine metabolism
- (2R,3R)-2,3-dihydroxy-3-methylpentanoate + NADP(+) ⇌ H(+) + (S)-2-ethyl-2-hydroxy-3-oxobutanoate + NADPH in the generic compartment 1. mnxr145320 (EC 1.1.1.86), encoded by ilvC;Mbar_A0220.
- 3-methyl-2-oxobutanoate + H2O ⇌ (2R)-2,3-dihydroxy-3-methylbutanoate in the generic compartment 1. mnxr97358 (EC 4.2.1.9), encoded by ilvD;Mbar_A2069.

Glycine, serine and threonine metabolism
- (1S,2R)-1-C-(indol-3-yl)glycerol 3-phosphate + L-serine ⇌ D-glyceraldehyde 3-phosphate + L-tryptophan + H2O in the generic compartment 1. mnxr146414 (EC 4.2.1.20), encoded by trpA;Mbar_A3623.
- O-phospho-L-serine + 2-oxoglutarate ⇌ 3-phosphooxypyruvate + L-glutamate in the generic compartment 1. mnxr162393 (EC 2.6.1.52), encoded by serC;Mbar_A1294.

superpathway of adenosylcobalamin salvage from cobinamide I
- adenosylcob(III)inamide-GDP + alpha-ribazole 5'-phosphate ⇌ GMP + H(+) + adenosylcob(III)alamin 5'-phosphate in the generic compartment 1. mnxr151023 (EC 2.7.8.26), encoded by cobS;Mbar_A3456.

pyridoxal 5'-phosphate biosynthesis II
- pyridoxal 5'-phosphate + H(+) + L-glutamate + phosphate + 3 H2O ⇌ L-glutamine + aldehydo-D-ribose 5-phosphate + D-glyceraldehyde 3-phosphate in the generic compartment 1. mnxr151980 (EC 4.3.3.6), encoded by pdxT;Mbar_A3580.

Biomass and maintenance functions
- H(+) + ADP + phosphate ⇌ ATP + H2O in the generic compartment 1. mnxr153054 (EC 2.3.1.193, 2.7.1.1, 2.7.1.2, 2.7.11.24, 3.1.3.1, 3.1.3.2, 3.1.3.29, 3.4.21.53, 3.6.1.-, 3.6.1.15, 3.6.1.3, 3.6.1.5, 3.6.1.8, 3.6.2.1, 3.6.3.1, 3.6.3.10, 3.6.3.11, 3.6.3.12, 3.6.3.14, 3.6.3.15, 3.6.3.16, 3.6.3.17, 3.6.3.18, 3.6.3.19, 3.6.3.2, 3.6.3.20, 3.6.3.21, 3.6.3.22, 3.6.3.23, 3.6.3.24, 3.6.3.25, 3.6.3.26, 3.6.3.27, 3.6.3.28, 3.6.3.29, 3.6.3.3, 3.6.3.30, 3.6.3.31, 3.6.3.32, 3.6.3.33, 3.6.3.34, 3.6.3.35, 3.6.3.36, 3.6.3.37, 3.6.3.38, 3.6.3.39, 3.6.3.4, 3.6.3.40, 3.6.3.41, 3.6.3.42, 3.6.3.43, 3.6.3.44, 3.6.3.46, 3.6.3.47, 3.6.3.48, 3.6.3.49, 3.6.3.5, 3.6.3.50, 3.6.3.51, 3.6.3.52, 3.6.3.53, 3.6.3.54, 3.6.3.55, 3.6.3.6, 3.6.3.7, 3.6.3.8, 3.6.3.9, 3.6.4.1, 3.6.4.10, 3.6.4.11, 3.6.4.12, 3.6.4.13, 3.6.4.2, 3.6.4.3, 3.6.4.4, 3.6.4.5, 3.6.4.6, 3.6.4.7, 3.6.4.8, 3.6.4.9, 5.6.1.1, 5.6.1.7, 5.6.1.8, 7.1.2.1, 7.1.2.2, 7.6.2.1, 7.6.2.2), encoded by hel308;Mbar_A3508.

factor 420 biosynthesis
- (S)-S-adenosyl-L-methionine + 5-amino-6-(D-ribitylamino)uracil + L-tyrosine ⇌ 5'-deoxyadenosine + 5-amino-5-(4-hydroxybenzyl)-6-(D-ribitylimino)-5,6-dihydrouracil + 2-iminoacetate + H(+) + L-methionine in the generic compartment 1. mnxr170448 (EC 2.5.1.147), encoded by cofH1;Mbar_A3416 or cofH2;Mbar_A3417.
- (S)-S-adenosyl-L-methionine + 5-amino-5-(4-hydroxybenzyl)-6-(D-ribitylimino)-5,6-dihydrouracil ⇌ 5'-deoxyadenosine + 7,8-didemethyl-8-hydroxy-5-deazariboflavin + H(+) + NH4(+) + L-methionine in the generic compartment 1. mnxr192465 (EC 4.3.1.32), encoded by cofG;Mbar_A3415.

thiazole component of thiamine diphosphate biosynthesis IV
- hydrogen sulfide + glycine + NAD(+) ⇌ H(+) + nicotinamide + ADP-5-ethyl-4-methylthiazole-2-carboxylate + 3 H2O in the generic compartment 1. mnxr170559 (EC 2.4.2.59), encoded by thi4;Mbar_A2100.

Pantothenate and CoA biosynthesis
- (2S)-2-acetolactate + H(+) + NADPH ⇌ NADP(+) + (2R)-2,3-dihydroxy-3-methylbutanoate in the generic compartment 1. mnxr173045 (EC 1.1.1.383, 1.1.1.86), encoded by ilvC;Mbar_A0220.

Glycine and Serine Metabolism
- (6R)-5,10-methylene-5,6,7,8-tetrahydrofolate + glycine + H2O ⇌ (6S)-5,6,7,8-tetrahydrofolate + L-serine in the generic compartment 1. mnxr188117 (EC 2.1.2.1), encoded by glyA;Mbar_A2316.

Methionine Metabolism
- (S)-S-adenosyl-L-methionine + diphosphate + phosphate ⇌ ATP + L-methionine + H2O in the generic compartment 1. mnxr188373 (EC 2.5.1.6), encoded by mat;Mbar_A1313.

Folate Metabolism
- (6S)-10-formyltetrahydrofolate + H(+) ⇌ 5,10-methenyltetrahydrofolate + H2O in the generic compartment 1. mnxr188454 (EC 1.5.1.15, 3.5.4.9), encoded by folD;Mbar_A2315.
- (6R)-5,10-methylene-5,6,7,8-tetrahydrofolate + NADP(+) ⇌ 5,10-methenyltetrahydrofolate + NADPH in the generic compartment 1. mnxr188456 (EC 1.5.1.15, 1.5.1.5), encoded by folD;Mbar_A2315.

Cell Envelope Biosynthesis
- alpha-D-glucosamine 6-phosphate ⇌ alpha-D-glucosamine 1-phosphate in the generic compartment 1. mnxr188639 (EC 5.4.2.10), encoded by glmM;Mbar_A2021.

Purine metabolism (De novo)
- N(1)-(5-phospho-beta-D-ribosyl)glycinamide + H(+) + ADP + phosphate ⇌ 5-phospho-beta-D-ribosylamine + glycine + ATP in the generic compartment 1. mnxr188698 (EC 6.3.4.13), encoded by purD;Mbar_A3513.

Vitamins & Cofactor Biosynthesis
- GTP + H(+) + (2S)-2-phospholactate ⇌ diphosphate + (2S)-lactyl-2-diphospho-5'-guanosine in the generic compartment 1. mnxr189700 (EC 2.7.7.68), encoded by cofC;Mbar_A3418.

Cofactor and Prosthetic Group Biosynthesis, Pantothenate and CoA Biosynthesis
- 3'-dephospho-CoA + diphosphate ⇌ H(+) + (R)-4'-phosphopantetheine + ATP in the generic compartment 1. mnxr190696 (EC 2.7.7.3), encoded by coaD;Mbar_A2339.

Glyoxylate and dicarboxylate metabolism
- D-ribulose 1,5-bisphosphate + O2 ⇌ 2 H(+) + 2-phosphoglycolate + (2R)-3-phosphoglycerate in the generic compartment 1. mnxr191183 (EC 4.1.1.-, 4.1.1.39), encoded by rbcL;Mbar_A0902.

Carbon fixation in photosynthetic organisms
- D-ribulose 1,5-bisphosphate + CO2 + H2O ⇌ 2 H(+) + 2 (2R)-3-phosphoglycerate in the generic compartment 1. mnxr191185 (EC 4.1.1.39), encoded by rbcL;Mbar_A0902.

Riboflavin metabolism
- CDP + FMN + H(+) ⇌ CTP + riboflavin in the generic compartment 1. mnxr192247 (EC 2.7.1.161), encoded by ribK;Mbar_A1523.
- FMN + H(+) + ATP ⇌ FAD + diphosphate in the generic compartment 1. mnxr192639 (EC 2.7.7.2), encoded by ribL;Mbar_A2084.

Pyruvate metabolism
- acetate + ATP ⇌ acetyl phosphate + ADP in the generic compartment 1. mnxr95269 (EC 2.7.2.1, 2.7.2.15, 2.7.2.2), encoded by ackA;Mbar_A1820.

Nicotinate and nicotinamide metabolism
- diphosphate + NAD(+) ⇌ H(+) + beta-nicotinamide D-ribonucleotide + ATP in the generic compartment 1. mnxr95841 (EC 2.7.7.1, 2.7.7.18), encoded by Mbar_A0256.

ROS Detoxification
- 2 H2O2 ⇌ O2 + 2 H2O in the generic compartment 1. mnxr96455 (EC 1.11.1.21, 1.11.1.6, 1.14.18.1), encoded by kat;Mbar_A0814.

Nucleotides
- diphosphate + H(+) + dTMP ⇌ dTTP + H2O in the generic compartment 1. mnxr97809 (EC 3.6.1.-, 3.6.1.19, 3.6.1.23, 3.6.1.55, 3.6.1.8, 3.6.1.9), encoded by Mbar_A1652.